Pentose and glucuronate interconversions in an organism or community that the file does not name
Subsystem of bin_29_2_acIII (celawson87/reverseEcology), a genome-scale metabolic model of an organism or community that the file does not name. It holds 9 reactions and 17 genes.
The model file names no subsystems; reactions are grouped by the subsystem or pathway that their identifiers have in BiGG, VMH, KEGG or MetaCyc, so a group may be only a fragment of its pathway.

1. ATP:D-ribulose 5-phosphotransferase, EC 2.7.1.16, 2.7.1.47
   ATP + D-Ribulose <=> ADP + D-Ribulose5-phosphate  (cytosol)
   Genes: bin_29_2_acIII_CDS_3391 or bin_29_2_acIII_CDS_4672

2. L-Arabitol:NADP+ 1-oxidoreductase, EC 1.1.1.21
   L-Lyxitol + NADP <=> NADPH + L-Arabinose + H+  (cytosol)
   Genes: bin_29_2_acIII_CDS_4665 or bin_29_2_acIII_CDS_3163 or bin_29_2_acIII_CDS_2498 or bin_29_2_acIII_CDS_4676

3. L-Arabinose ketol-isomerase, EC 5.3.1.4
   L-Arabinose <=> L-Ribulose  (cytosol)
   Genes: bin_29_2_acIII_CDS_4670 or bin_29_2_acIII_CDS_3393

4. ATP:L-ribulose 5-phosphotransferase, EC 2.7.1.16
   ATP + L-Ribulose <=> L-ribulose-5-phosphate + ADP  (cytosol)
   Genes: bin_29_2_acIII_CDS_3391 or bin_29_2_acIII_CDS_4672

5. L-ribulose-5-phosphate 4-epimerase, EC 5.1.3.4
   L-ribulose-5-phosphate <=> D-Xylulose5-phosphate  (cytosol)
   Genes: bin_29_2_acIII_CDS_3392 or bin_29_2_acIII_CDS_4671

6. ATP:D-xylulose 5-phosphotransferase, EC 2.7.1.17
   ATP + D-Lyxulose <=> D-Xylulose5-phosphate + ADP  (cytosol)
   Genes: bin_29_2_acIII_CDS_3299 or bin_29_2_acIII_CDS_3357 or bin_29_2_acIII_CDS_3397

7. 2,5-dioxopentanoate:NADP+ 5-oxidoreductase, EC 1.2.1.26, 1.2.1.3
   2,5-Dioxopentanoate + NADP + H2O => 2 H+ + 2-Oxoglutarate + NADPH  (cytosol)
   Genes: bin_29_2_acIII_CDS_3115 or bin_29_2_acIII_CDS_4785

8. D-Xylose ketol-isomerase, EC 5.3.1.5
   Xylose <=> D-Lyxulose  (cytosol)
   Genes: bin_29_2_acIII_CDS_2867

9. UTP:alpha-D-glucose-1-phosphate uridylyltransferase, EC 2.7.7.9
   Glucose-1-phosphate + UTP <=> UDP-glucose + PPi  (cytosol)
   Genes: bin_29_2_acIII_CDS_2588